AGORA2 Bacillus thuringiensis serovar andalousiensis BGSC 4AW1: Phenylalanine metabolism
Organism: Bacillus thuringiensis serovar andalousiensis BGSC 4AW1
12 reactions and 19 genes.

reaction | equation | compartment | EC | gene rule | PMID
3-deoxy-D-arabino-heptulosonate 7-phosphate synthetase | D-Erythrose 4-phosphate + Water + Phosphoenolpyruvate -> 2-Dehydro-3-deoxy-D-arabino-heptonate 7-phosphate + hydrogenphosphate | cytosol | 4.1.2.15 | BTHUR0009_RS14145 and unknown genes | -
3-dehydroquinate synthase | 2-Dehydro-3-deoxy-D-arabino-heptonate 7-phosphate -> 3-Dehydroquinate + hydrogenphosphate | cytosol | 4.2.3.4 | BTHUR0009_RS07535 | -
3-dehydroquinate dehydratase, irreversible | 3-Dehydroquinate -> 3-Dehydroshikimate + Water | cytosol | 4.2.1.10 | BTHUR0009_RS20340 | -
shikimate dehydrogenase | 3-Dehydroshikimate + proton + Nicotinamide adenine dinucleotide phosphate - reduced <-> Nicotinamide adenine dinucleotide phosphate + Shikimate | cytosol | 1.1.1.25 | BTHUR0009_RS20950 | -
shikimate kinase | ATP + Shikimate -> ADP + proton + Shikimate 5-phosphate | cytosol | 2.7.1.71 | 527032.3.5585_1.peg | -
3-phosphoshikimate 1-carboxyvinyltransferase | Phosphoenolpyruvate + Shikimate 5-phosphate <-> 5-O-(1-Carboxyvinyl)-3-phosphoshikimate + hydrogenphosphate | cytosol | 2.5.1.19 | 527032.3.4278_6.peg | -
chorismate synthase | 5-O-(1-Carboxyvinyl)-3-phosphoshikimate -> chorismate + hydrogenphosphate | cytosol | 4.2.3.5 | 527032.3.2714.peg or 527032.3.4275_9.peg | -
chorismate mutase | chorismate -> Prephenate | cytosol | 5.4.99.5 | 527032.3.4274_10.peg | -
L-arogenate:2-oxoglutarate aminotransferase | L-Arogenate + Oxaloacetate <-> L-aspartate + Prephenate | cytosol | 2.6.1.57 | 527032.3.2685_21.peg or 527032.3.2712_17_20.peg or 527032.3.2712_17_20.peg or 527032.3.3822_21.peg or 527032.3.3927_21.peg or 527032.3.3987_21.peg or 527032.3.4170_21.peg or 527032.3.4276_17_20.peg or 527032.3.4276_17_20.peg or 527032.3.472_21.peg | -
prephenate dehydratase | proton + Prephenate -> Carbon dioxide + Water + keto-phenylpyruvate | cytosol | 4.2.1.51 | 527032.3.116_13.peg | -
Phenylalanine Transaminase | 2-Oxoglutarate + L-phenylalanine <-> L-glutamate + keto-phenylpyruvate | cytosol | 2.6.1.1, 2.6.1.42, 2.6.1.5, 2.6.1.57, 2.6.1.58, 2.6.1.9 | 527032.3.2685_21.peg or 527032.3.2712_17_20.peg or 527032.3.2712_17_20.peg or 527032.3.3822_21.peg or 527032.3.3927_21.peg or 527032.3.3987_21.peg or 527032.3.4170_21.peg or 527032.3.4276_17_20.peg or 527032.3.4276_17_20.peg or 527032.3.472_21.peg | -
Phenylpyruvate:Oxygen Oxidoreductase (Hydroxylating, Decarboxylating) | O2 + keto-phenylpyruvate -> 2-Hydroxyphenylacetate + Carbon dioxide | cytosol | 1.13.11.27 | BTHUR0009_RS01245 | -